Methylglyoxal Metabolism in Gemella haemolysans ATCC 10379
Subsystem of EMBL GEMs Gemella haemolysans ATCC 10379, a genome-scale metabolic model of Gemella haemolysans ATCC 10379. It holds 5 reactions and 3 genes.
The model file names no subsystems; reactions are grouped by the subsystem or pathway that their identifiers have in BiGG, VMH, KEGG or MetaCyc, so a group may be only a fragment of its pathway.

reaction | equation | compartment | EC | gene rule | PMID
MGSA: Methylglyoxal synthase | Dihydroxyacetone phosphate → Methylglyoxal + Phosphate | cytosol | 4.2.3.3 | none (spontaneous) | -
LALDO2x: D-Lactaldehyde:NAD+ 1-oxidoreductase | H+ + Methylglyoxal + NADH → D-Lactaldehyde + NAD+ | cytosol | 1.1.1.79 | F4V11_RS03080 [WP_003144369_1] | -
LALDO3: L-Lactaldehyde:NADP+ 1-oxidoreductase | H+ + Methylglyoxal + NADPH → L-Lactaldehyde + NADP+ | cytosol | 1.2.1.49 | - | -
LGTHL: Lactoylglutathione lyase | Reduced glutathione + Methylglyoxal → (R)-S-Lactoylglutathione | cytosol | 4.4.1.5 | gloA [WP_003144934_1] | -
GLYOX: Hydroxyacylglutathione hydrolase | H2O + (R)-S-Lactoylglutathione → Reduced glutathione + H+ + D-Lactate | cytosol | 3.1.2.6 | F4V11_RS06840 [WP_004264071_1] | -